One subsystem of GCA_001314995.1 (dienerlab/2026_strain_course), a genome-scale metabolic model of an organism or community that the file does not name: 4 reactions and 2 genes.

1. butanal:NAD+ oxidoreductase (CoA-acylating), EC 1.2.1.10
   NAD + CoA + Butanal <=> H+ + NADH + Butyryl-CoA  (cytosol)

2. (2-Aminoethyl)phosphonate:pyruvate aminotransferase, EC 2.6.1.37
   Pyruvate + Ciliatine <=> L-Alanine + Phosphonoacetaldehyde  (cytosol)
   Genes: CP012938_1_1936

3. 2-Phosphonoacetaldehyde phosphonohydrolase, EC 3.11.1.1
   H2O + Phosphonoacetaldehyde => H+ + Phosphate + Acetaldehyde  (cytosol)
   Genes: CP012938_1_1935

4. acetaldehyde:NAD+ oxidoreductase (CoA-acetylating), EC 1.2.1.10
   NAD + CoA + Acetaldehyde <=> H+ + NADH + Acetyl-CoA  (cytosol)

Genes: CP012938_1_1935, CP012938_1_1936

Subsystem: 2-aminoethylphosphonate degradation I